Pathway: Inositol phosphate metabolism - Staphylococcus aureus subsp. aureus SA40 (CA-MRSA)
KEGG pathway saus00562
Organism: Staphylococcus aureus subsp. aureus SA40 (CA-MRSA) (Prokaryotes > Bacteria > Bacilli > Staphylococcus)
Genes are placed on KEGG's reference pathway by orthology. The organism may not use every step.
Class: Metabolism > Carbohydrate metabolism

Reactions
1D-myo-Inositol 3-phosphate => myo-Inositol. 1D-myo-Inositol 3-phosphate + H2O <=> myo-Inositol + Orthophosphate (R01187, EC 3.1.3.25). Catalysed by myo-inositol-1(or 4)-monophosphatase: SA40_0978, SA40_2057.
1-Phosphatidyl-D-myo-inositol => Inositol 1-phosphate. 1-Phosphatidyl-D-myo-inositol + H2O <=> Inositol 1-phosphate + 1,2-Diacyl-sn-glycerol (R03332, EC 3.1.4.3, 4.6.1.13). Catalysed by phospholipase C: hlb (SA40_1779); 1-phosphatidylinositol phosphodiesterase: plc (SA40_0066).
Inositol 1-phosphate => myo-Inositol. Inositol 1-phosphate + H2O <=> myo-Inositol + Orthophosphate (R01185, EC 3.1.3.25). Catalysed by myo-inositol-1(or 4)-monophosphatase: SA40_0978, SA40_2057.
Glycerone phosphate => D-Glyceraldehyde 3-phosphate. D-Glyceraldehyde 3-phosphate <=> Glycerone phosphate (R01015, EC 5.3.1.1). Catalysed by triosephosphate isomerase (TIM): tpiA (SA40_0714).
myo-Inositol 4-phosphate => myo-Inositol. myo-Inositol 4-phosphate + H2O <=> myo-Inositol + Orthophosphate (R01186, EC 3.1.3.25). Catalysed by myo-inositol-1(or 4)-monophosphatase: SA40_0978, SA40_2057.
